One subsystem of target_model_Cluster16_nrps (kaist-sbml/gem), a genome-scale metabolic model of an organism or community that the file does not name: 5 reactions and 5 genes.

- sphingosine 1-phosphate + H2O <-> Phosphate + sphingosine(1+) in the cytoplasm. 3-sn-phosphatidate phosphohydrolase, encoded by XNR_RS10235 or XNR_RS02100.
- H2O + (2S,3R)-2-azaniumyl-3-hydroxyoctadecyl phosphate <-> Phosphate + sphinganine in the cytoplasm. 3-sn-phosphatidate phosphohydrolase, encoded by XNR_RS10235 or XNR_RS02100.
- N-acylsphingosine 1-phosphate + H2O <-> Phosphate + Ceramide in the cytoplasm. 3-sn-phosphatidate phosphohydrolase, encoded by XNR_RS10235 or XNR_RS02100.
- lactosyl-N-acylsphingosine + H2O <-> D-Galactose + beta-D-glucosyl-(1<->1)-ceramide in the cytoplasm. beta-D-Galactosyl-1,4-beta-D-glucosylceramide galactohydrolase, encoded by XNR_RS02555 or XNR_RS08350.
- D-galactosyl-N-acylsphingosine + D-Galactose <-> H2O + digalactosylceramide in the cytoplasm. Digalactosylceramide galactohydrolase, encoded by XNR_RS13925.

Subsystem: Sphingolipid metabolism